One subsystem of 470565.129 (emmamglass/ProbioticsAndWomensHealth), a genome-scale metabolic model of Prevotella histicola: 5 reactions and 1 gene.
The model file names no subsystems; reactions are grouped by the subsystem or pathway that their identifiers have in BiGG, VMH, KEGG or MetaCyc, so a group may be only a fragment of its pathway.
Identifiers like suam:BOO69_19420 are KEGG genes, often of other species, which seem to stand in for this genome's matching genes.

1. S-Adenosyl-L-Methionine:Demethylspheroidene O-Methyltransferase, EC 2.1.1.-, 2.1.1.210
   S-Adenosyl-L-methionine + 3,4-Dehydrorhodopin <-> Anhydrorhodovibrin + S-Adenosyl-homocysteine + H+  (cytosol)
   Genes: suam:BOO69_19420

2. S-Adenosyl-L-Methionine:Demethylspheroidene O-Methyltransferase, EC 2.1.1.-, 2.1.1.210
   Hydroxyspirilloxanthin + S-Adenosyl-L-methionine <-> Spirilloxanthin + S-Adenosyl-homocysteine + H+  (cytosol)
   Genes: suam:BOO69_19420

3. S-Adenosyl-L-Methionine:Demethylspheroidene O-Methyltransferase, EC 2.1.1.210
   Rhodopin + S-Adenosyl-L-methionine <-> 3,4-Dihydroanhydrorhodovibrin + S-Adenosyl-homocysteine + H+  (cytosol)
   Genes: suam:BOO69_19420

4. S-Adenosyl-L-Methionine:Demethylspheroidene O-Methyltransferase, EC 2.1.1.210
   3',4'-Dihydrorhodovibrin + S-Adenosyl-L-methionine <-> 3,4,3',4'-Tetrahydrospirilloxanthin + S-Adenosyl-homocysteine + H+  (cytosol)
   Genes: suam:BOO69_19420

5. S-Adenosyl-L-Methionine:Demethylspheroidene O-Methyltransferase, EC 2.1.1.210
   Demethylspheroidene + S-Adenosyl-L-methionine <-> Spheroidene + S-Adenosyl-homocysteine + H+  (cytosol)
   Genes: suam:BOO69_19420

Subsystem: Carotenoid biosynthesis